One subsystem of AGORA2 Escherichia coli KTE20, a genome-scale metabolic model of Escherichia coli KTE20, version 2.01: 8 reactions and 16 genes.

- 3,4-Dihydroxymandelaldehyde + proton + Nicotinamide adenine dinucleotide - reduced <=> 3,4-Dihydroxyphenylethyleneglycol + Nicotinamide adenine dinucleotide in the cytosol. 3, 4-Dihydroxyphenylethyleneglycol:NAD+ Oxidoreductase (EC 1.1.1.1), encoded by WE7_RS02130 or WE7_RS08280 or WE7_RS04610 or WP_001058802.1 or WE7_RS23555 or WE7_RS12510.
- L-Arogenate + Nicotinamide adenine dinucleotide <=> Carbon dioxide + Nicotinamide adenine dinucleotide - reduced + L-tyrosine in the cytosol. Arogenate dehydrogenase (NAD+) (EC 1.3.1.43), encoded by 1169339.3.3468_10_23.peg.
- S-Adenosyl-L-methionine + Nicotinamide adenine dinucleotide phosphate - reduced + L-tyrosine <=> 5-Deoxyadenosine + proton + Iminoglycine + L-methionine + Nicotinamide adenine dinucleotide phosphate + p-Cresol in the cytosol. 2-iminoacetate synthase, encoded by 1169339.3.5178.peg.
- 2-Oxoglutarate + L-tyrosine <=> 3-(4-hydroxyphenyl)pyruvate + L-glutamate in the cytosol. Tyrosine Transaminase (EC 2.6.1.1, 2.6.1.5, 2.6.1.57, 2.6.1.9), encoded by 1169339.3.1262_21.peg or 1169339.3.2072_21.peg or 1169339.3.2880_20.peg or 1169339.3.4778_21.peg or 1169339.3.5302_16.peg.
- 2 3-(4-hydroxyphenyl)pyruvate + O2 => 2 4-hydroxyphenylacetate + 2 Carbon dioxide in the cytosol. 4-Hydroxyphenylpyruvate:oxygen oxidoreductase (decarboxylating), encoded by WP_000815339.1.
- Maleylpyruvate <=> 3-Fumarylpyruvate in the cytosol. 3-Maleylpyruvate cis-trans-isomerase, encoded by WP_000861334.1.
- Nicotinamide adenine dinucleotide + Prephenate => 3-(4-hydroxyphenyl)pyruvate + Carbon dioxide + Nicotinamide adenine dinucleotide - reduced in the cytosol. prephenate dehydrogenase (EC 1.3.1.12), encoded by 1169339.3.3468_10_23.peg.
- Nicotinamide adenine dinucleotide phosphate + Prephenate => 3-(4-hydroxyphenyl)pyruvate + Carbon dioxide + Nicotinamide adenine dinucleotide phosphate - reduced in the cytosol. PrephenateNADP+ oxidoreductase(decarboxylating) (EC 1.3.1.13), encoded by WE7_RS18030.

Genes: 1169339.3.5178.peg, WE7_RS02130, WE7_RS08280, WE7_RS04610, WP_001058802.1, WE7_RS23555, WE7_RS12510, WP_000815339.1, 1169339.3.3468_10_23.peg, WP_000861334.1, WE7_RS18030, 1169339.3.1262_21.peg, 1169339.3.2072_21.peg, 1169339.3.2880_20.peg, 1169339.3.4778_21.peg, 1169339.3.5302_16.peg

Subsystem: Tyrosine metabolism